One subsystem of Helicobacter_pylori_26695_SEED_model (yw595/SEED), a genome-scale metabolic model of Helicobacter pylori 26695: 7 reactions and 1 gene.

1. myristoyl-CoA:acetylCoA C-myristoyltransferase, EC 2.3.1.16
   Acetyl-CoA + Myristoyl-CoA ⇌ CoA + 3-Oxopalmitoyl-CoA  (cytosol)
   Genes: peg.682

2. Hexanoyl-CoA:acetyl-CoA C-acyltransferase, EC 2.3.1.16
   Acetyl-CoA + Hexanoyl-CoA ⇌ CoA + 3-Oxooctanoyl-CoA  (cytosol)
   Genes: peg.682

3. Acetyl-CoA:acetyl-CoA C-acetyltransferase, EC 2.3.1.9
   Acetyl-CoA + Butyryl-CoA ⇌ CoA + 3-Oxohexanoyl-CoA  (cytosol)
   Genes: peg.682

4. Decanoyl-CoA:acetyl-CoA C-acyltransferase, EC 2.3.1.16
   Acetyl-CoA + Decanoyl-CoA ⇌ CoA + 3-Oxododecanoyl-CoA  (cytosol)
   Genes: peg.682

5. Lauroyl-CoA:acetyl-CoA C-acyltransferase, EC 2.3.1.16
   Acetyl-CoA + Lauroyl-CoA ⇌ CoA + 3-Oxotetradecanoyl-CoA  (cytosol)
   Genes: peg.682

6. Acetyl-CoA:acetyl-CoA C-acetyltransferase, EC 2.3.1.9
   2 Acetyl-CoA ⇌ CoA + Acetoacetyl-CoA  (cytosol)
   Genes: peg.682

7. Octanoyl-CoA:acetyl-CoA C-acyltransferase, EC 2.3.1.16
   Acetyl-CoA + Octanoyl-CoA ⇌ CoA + 3-Oxodecanoyl-CoA  (cytosol)
   Genes: peg.682

Subsystem: n-Phenylalkanoic acid degradation